Cardiolipin Biosynthesis CL(15:0/18:0/22:0/24:0) (SMP0221824)

Organism: Homo sapiens
Category: Metabolite Pathway / Metabolic

Summary:
Cardiolipin (CL) is an important component of the inner mitochondrial membrane where it constitutes about 20% of the total lipid composition. It is essential for the optimal function of numerous enzymes that are involved in mitochondrial energy metabolism (Wikipedia). Cardiolipin biosynthesis occurs mainly in the mitochondria, but there also exists an alternative synthesis route for CDP-diacylglycerol that takes place in the endoplasmic reticulum. This second route may supplement this pathway. All membrane-localized enzymes are coloured dark green in the image. First, dihydroxyacetone phosphate (or glycerone phosphate) from glycolysis is used by the cytosolic enzyme glycerol-3-phosphate dehydrogenase [NAD(+)] to synthesize sn-glycerol 3-phosphate. Second, the mitochondrial outer membrane enzyme glycerol-3-phosphate acyltransferase esterifies an acyl-group to the sn-1 position of sn-glycerol 3-phosphate to form 1-acyl-sn-glycerol 3-phosphate (lysophosphatidic acid or LPA). Third, the enzyme 1-acyl-sn-glycerol-3-phosphate acyltransferase converts LPA into phosphatidic acid (PA or 1,2-diacyl-sn-glycerol 3-phosphate) by esterifying an acyl-group to the sn-2 position of the glycerol backbone. PA is then transferred to the inner mitochondrial membrane to continue cardiolipin synthesis. Fourth, magnesium-dependent phosphatidate cytidylyltransferase catalyzes the conversion of PA into CDP-diacylglycerol. Fifth, CDP-diacylglycerol--glycerol-3-phosphate 3-phosphatidyltransferase synthesizes phosphatidylglycerophosphate (PGP). Sixth, phosphatidylglycerophosphatase and protein-tyrosine phosphatase dephosphorylates PGP to form phosphatidylglycerol (PG). Last, cardiolipin synthase catalyzes the synthesis of cardiolipin by transferring a phosphatidyl group from a second CDP-diacylglycerol to PG. It requires a divalent metal cation cofactor.

Proteins:
Glycerol-3-phosphate dehydrogenase [NAD(+)], cytoplasmic (GPD1, P21695); 1-Acyl-sn-glycerol-3-phosphate acyltransferase epsilon (AGPAT5, Q9NUQ2); Phosphatidate cytidylyltransferase 2 (CDS2, O95674); CDP-diacylglycerol--glycerol-3-phosphate 3-phosphatidyltransferase, mitochondrial (PGS1, Q32NB8); Phosphatidylglycerophosphatase and protein-tyrosine phosphatase 1 (PTPMT1, Q8WUK0); Cardiolipin synthase (CRLS1, Q9UJA2); Glycerol-3-phosphate acyltransferase

Genes in the diagram:
GPAM

Metabolites:
CDP-DG(15:0/15:0); Coenzyme A; Cytidine monophosphate; Cytidine triphosphate; Dihydroxyacetone phosphate; Glycerol 3-phosphate; Hydrogen Ion; LysoPA(15:0/0:0); NAD; NADH; Oleoyl-CoA; PA(15:0/15:0); PG(16:0/16:0); PGP(15:0/15:0); Phosphate; Pyrophosphate; Tetradecanoyl-CoA ; Water

Reactions among these elements:
1. Dihydroxyacetone phosphate + NADH => Glycerol 3-phosphate + NAD; catalyst: Glycerol-3-phosphate dehydrogenase [NAD(+)], cytoplasmic (GPD1)
2. CDP-DG(15:0/15:0) + Glycerol 3-phosphate => PGP(15:0/15:0) + Cytidine monophosphate; catalyst: CDP-diacylglycerol--glycerol-3-phosphate 3-phosphatidyltransferase, mitochondrial

References:
PMID 16678169, PMID 21173190, PMID 22409430, PMID 16460752, PMID 24549054, PMID 7772607, PMID 14702039, PMID 17974005